maranas_iVS941_2.sbml3 (dengxiao01/model_contorl): Histidine metabolism
Organism: Methanosarcina acetivorans C2A
7 reactions.
The model file names no subsystems; reactions are grouped by the subsystem or pathway that their identifiers have in BiGG, VMH, KEGG or MetaCyc, so a group may be only a fragment of its pathway.

1. mnxr100642c3, EC 3.1.3.15
   L-histidinol phosphate + H2O -> L-histidinol + phosphate  (cytoplasm)

2. mnxr100813c3, EC 4.2.1.19
   D-erythro-1-(imidazol-4-yl)glycerol 3-phosphate -> 3-(imidazol-4-yl)-2-oxopropyl phosphate + H2O  (cytoplasm)

3. mnxr189826c3, EC 2.7.6.1
   alpha-D-ribose 5-phosphate + ATP <-> 5-phospho-alpha-D-ribose 1-diphosphate + 3 H(+) + AMP  (cytoplasm)

4. mnxr153056c3, EC 2.4.2.17
   5-phospho-alpha-D-ribose 1-diphosphate + 3 H(+) + ATP -> diphosphate + 1-(5-Phosphoribosyl)-ATP  (cytoplasm)

5. mnxr146120c3, EC 3.6.1.31
   1-(5-Phosphoribosyl)-ATP + H2O -> diphosphate + H(+) + 1-(5-Phosphoribosyl)-AMP  (cytoplasm)

6. mnxr146118c3, EC 3.5.4.19
   1-(5-Phosphoribosyl)-AMP + H2O -> 1-(5-phospho-beta-D-ribosyl)-5-[(5-phospho-beta-D-ribosylamino)methylideneamino]imidazole-4-carboxamide + 3 H(+)  (cytoplasm)

7. mnxr103169c3, EC 5.3.1.16
   1-(5-phospho-beta-D-ribosyl)-5-[(5-phospho-beta-D-ribosylamino)methylideneamino]imidazole-4-carboxamide -> 5-[(5-phospho-1-deoxy-D-ribulos-1-ylimino)methylamino]-1-(5-phospho-beta-D-ribosyl)imidazole-4-carboxamide  (cytoplasm)